One subsystem of no_parentheses (marichards/methanococcus), a genome-scale metabolic model of an organism or community that the file does not name: 4 reactions and 1 gene.

1. L-Threonine:NAD+ oxidoreductase, EC 1.1.1.103
   L-Threonine + NAD => H + NADH + L-2-Amino-acetoacetate  (cytoplasm)

2. Succinyl-CoA:glycine C-succinyl-transferase(decarboxylating), EC 2.3.1.29, 2.3.1.37
   CoA + L-2-Amino-acetoacetate => Acetyl-CoA + Glycine  (cytoplasm)
   Genes: mmp1574

3. L-Threonine acetaldehyde-lyase, EC 4.1.2.5
   L-Threonine => Glycine + Acetaldehyde  (cytoplasm)

4. L-Ornithine ammonia-lyase(cyclizing), EC 4.3.1.12
   Ornithine => H + NH3 + L-Proline  (cytoplasm)

Subsystem: Threonine Degradation